A KEGG organism pathway
Organism: Burkholderia pseudomallei MSHR520 (Prokaryotes > Bacteria > Betaproteobacteria > Burkholderia) (part 3 of 3)
Derived from the reference map by orthology, which does not show that the pathway is active here.

## Further reactions
- Phosphatidylethanolamine <=> Phosphatidyl-N-methylethanolamine. S-Adenosyl-L-methionine + Phosphatidylethanolamine <=> S-Adenosyl-L-homocysteine + Phosphatidyl-N-methylethanolamine (R02056, EC 2.1.1.17). Catalysed by phosphatidylethanolamine/phosphatidyl-N-methylethanolamine N-methyltransferase: BBX_1312.
- Phosphatidyl-N-methylethanolamine <=> Phosphatidyl-N-dimethylethanolamine. S-Adenosyl-L-methionine + Phosphatidyl-N-methylethanolamine <=> S-Adenosyl-L-homocysteine + Phosphatidyl-N-dimethylethanolamine (R03424, EC 2.1.1.71). Catalysed by phosphatidylethanolamine/phosphatidyl-N-methylethanolamine N-methyltransferase: BBX_1312.
- Phosphatidyl-N-dimethylethanolamine <=> Phosphatidylcholine. S-Adenosyl-L-methionine + Phosphatidyl-N-dimethylethanolamine <=> S-Adenosyl-L-homocysteine + Phosphatidylcholine (R01320, EC 2.1.1.71). Catalysed by phosphatidylethanolamine/phosphatidyl-N-methylethanolamine N-methyltransferase: BBX_1312.
- ADP <=> ATP. ATP + NDP <=> ADP + Nucleoside triphosphate (R00331, EC 2.7.4.6). Catalysed by nucleoside-diphosphate kinase: BBX_1991.
- L-Glutamate 5-semialdehyde <=> L-Glutamyl 5-phosphate. L-Glutamate 5-semialdehyde + Orthophosphate + NADP+ <=> L-Glutamyl 5-phosphate + NADPH + H+ (R03313, EC 1.2.1.41). Catalysed by glutamate-5-semialdehyde dehydrogenase: proA (BBX_902).
- N-Acetyl-L-glutamate 5-semialdehyde <=> N-Acetyl-L-glutamate 5-phosphate. N-Acetyl-L-glutamate 5-semialdehyde + Orthophosphate + NADP+ <=> N-Acetyl-L-glutamate 5-phosphate + NADPH + H+ (R03443, EC 1.2.1.38). Catalysed by N-acetyl-gamma-glutamyl-phosphate reductase: argC (BBX_532).
- S-Adenosylmethioninamine + Putrescine <=> Spermidine. S-Adenosylmethioninamine + Putrescine <=> 5'-Methylthioadenosine + Spermidine (R01920, EC 2.5.1.16). Catalysed by spermidine synthase: BBX_3603, BBX_883.
- sn-Glycerol 3-phosphate <=> Glycerone phosphate. sn-Glycerol 3-phosphate + NAD+ <=> Glycerone phosphate + NADH + H+ (R00842, EC 1.1.1.94). Catalysed by glycerol-3-phosphate dehydrogenase (NAD(P)+): BBX_3483.
- sn-Glycerol 3-phosphate <=> Glycerone phosphate. sn-Glycerol 3-phosphate + NADP+ <=> Glycerone phosphate + NADPH + H+ (R00844, EC 1.1.1.94). Catalysed by glycerol-3-phosphate dehydrogenase (NAD(P)+): BBX_3483.
- sn-Glycerol 3-phosphate <=> Glycerone phosphate. sn-Glycerol 3-phosphate + FAD <=> Glycerone phosphate + FADH2 (R00848, EC 1.1.5.3). Catalysed by glycerol-3-phosphate dehydrogenase: BBX_3263.
- sn-Glycerol 3-phosphate <=> 1-Acyl-sn-glycerol 3-phosphate. Acyl phosphate + sn-Glycerol 3-phosphate <=> 1-Acyl-sn-glycerol 3-phosphate + Orthophosphate (R12241, EC 2.3.1.275). Catalysed by acyl phosphate:glycerol-3-phosphate acyltransferase: plsY (BBX_3107).
- D-Ribulose 5-phosphate <=> D-Xylulose 5-phosphate (R01529, EC 5.1.3.1). Catalysed by ribulose-phosphate 3-epimerase: rpe (BBX_764).
- 2-Polyprenyl-6-methoxyphenol <=> 2-Polyprenyl-6-methoxy-1,4-benzoquinone. 2-Polyprenyl-6-methoxyphenol + Oxygen <=> 2-Polyprenyl-6-methoxy-1,4-benzoquinone + H2O (R08773, EC 1.14.13.-). Catalysed by 2-octaprenyl-6-methoxyphenol hydroxylase: BBX_947.
- 2-Polyprenyl-6-methoxy-1,4-benzoquinone <=> 2-Polyprenyl-3-methyl-6-methoxy-1,4-benzoquinone. 2-Polyprenyl-6-methoxy-1,4-benzoquinone + S-Adenosyl-L-methionine <=> 2-Polyprenyl-3-methyl-6-methoxy-1,4-benzoquinone + S-Adenosyl-L-homocysteine (R08774). Catalysed by demethylmenaquinone methyltransferase / 2-methoxy-6-polyprenyl-1,4-benzoquinol methylase: BBX_3314.
- 2-Polyprenyl-3-methyl-6-methoxy-1,4-benzoquinone <=> 2-Polyprenyl-3-methyl-5-hydroxy-6-methoxy-1,4-benzoquinone. 2-Polyprenyl-3-methyl-6-methoxy-1,4-benzoquinone + Reduced acceptor + Oxygen <=> 2-Polyprenyl-3-methyl-5-hydroxy-6-methoxy-1,4-benzoquinone + Acceptor + H2O (R08775, EC 1.14.13.-). Catalysed by 3-demethoxyubiquinol 3-hydroxylase: BBX_783.
- D-Fructose 6-phosphate <=> D-Fructose 1,6-bisphosphate. ATP + D-Fructose 6-phosphate <=> ADP + D-Fructose 1,6-bisphosphate (R00756, EC 2.7.1.11). Catalysed by 6-phosphofructokinase 2: BBX_4530.
- D-Fructose 1,6-bisphosphate <=> Glycerone phosphate + D-Glyceraldehyde 3-phosphate (R01068, EC 4.1.2.13). Catalysed by fructose-bisphosphate aldolase, class II: fba (BBX_3176).
- D-Glyceraldehyde 3-phosphate <=> Glycerone phosphate (R01015, EC 5.3.1.1). Catalysed by triosephosphate isomerase (TIM): tpiA (BBX_2760).
- D-Glyceraldehyde 3-phosphate <=> 3-Phospho-D-glyceroyl phosphate. D-Glyceraldehyde 3-phosphate + Orthophosphate + NAD+ <=> 3-Phospho-D-glyceroyl phosphate + NADH + H+ (R01061, EC 1.2.1.12). Catalysed by glyceraldehyde 3-phosphate dehydrogenase (phosphorylating): gap (BBX_885).
- D-Glyceraldehyde 3-phosphate + D-Fructose 6-phosphate <=> D-Erythrose 4-phosphate + D-Xylulose 5-phosphate. D-Fructose 6-phosphate + D-Glyceraldehyde 3-phosphate <=> D-Erythrose 4-phosphate + D-Xylulose 5-phosphate (R01067, EC 2.2.1.1). Catalysed by transketolase: BBX_1722, BBX_1723, tkt (BBX_884).
- D-Glyceraldehyde 3-phosphate + Sedoheptulose 7-phosphate <=> D-Xylulose 5-phosphate + D-Ribose 5-phosphate. Sedoheptulose 7-phosphate + D-Glyceraldehyde 3-phosphate <=> D-Ribose 5-phosphate + D-Xylulose 5-phosphate (R01641, EC 2.2.1.1). Catalysed by transketolase: BBX_1722, BBX_1723, tkt.
- D-Ribose 5-phosphate <=> 5-Phospho-alpha-D-ribose 1-diphosphate. ATP + D-Ribose 5-phosphate <=> AMP + 5-Phospho-alpha-D-ribose 1-diphosphate (R01049, EC 2.7.6.1). Catalysed by ribose-phosphate pyrophosphokinase: prs (BBX_3405).
- D-Ribose 5-phosphate <=> D-Ribulose 5-phosphate (R01056, EC 5.3.1.6). Catalysed by ribose 5-phosphate isomerase A: rpiA (BBX_2341); ribose 5-phosphate isomerase B: rpiB (BBX_5318).
- D-Glyceraldehyde 3-phosphate + Sedoheptulose 7-phosphate <=> D-Erythrose 4-phosphate + D-Fructose 6-phosphate. Sedoheptulose 7-phosphate + D-Glyceraldehyde 3-phosphate <=> D-Erythrose 4-phosphate + D-Fructose 6-phosphate (R08575, EC 2.2.1.2). Catalysed by transaldolase: tal (BBX_2883).
- D-Fructose 6-phosphate <=> D-Fructose 1,6-bisphosphate. D-Fructose 1,6-bisphosphate + H2O <=> D-Fructose 6-phosphate + Orthophosphate (R00762, EC 3.1.3.11). Catalysed by fructose-1,6-bisphosphatase I: BBX_1289.
- L-2-Aminoadipate <=> 2-Oxoadipate. L-2-Aminoadipate + 2-Oxoglutarate <=> 2-Oxoadipate + L-Glutamate (R01939, EC 2.6.1.39). Catalysed by 2-aminoadipate transaminase: BBX_2894, BBX_3936.
- 2-Oxoadipate <=> Glutaryl-CoA. 2-Oxoadipate + CoA + NAD+ <=> Glutaryl-CoA + CO2 + NADH + H+ (R01933, EC 1.2.1.-). Catalysed by dihydrolipoyl dehydrogenase: lpdA; 2-oxoglutarate dehydrogenase E2 component (dihydrolipoamide succinyltransferase): sucB.
- Glutaryl-CoA <=> Crotonoyl-CoA. Glutaryl-CoA + Electron-transferring flavoprotein <=> Crotonoyl-CoA + Reduced electron-transferring flavoprotein + CO2 (R02488, EC 1.3.8.6). Catalysed by glutaryl-CoA dehydrogenase: BBX_1097.
- Indole <=> L-Tryptophan. L-Serine + Indole <=> L-Tryptophan + H2O (R00674, EC 4.2.1.20). Catalysed by tryptophan synthase alpha chain: trpA; tryptophan synthase beta chain: trpB.
- Urea <=> Urea-1-carboxylate. ATP + Urea + HCO3- <=> ADP + Orthophosphate + Urea-1-carboxylate (R00774, EC 6.3.4.6). Catalysed by urea/guanidine carboxylase: BBX_5256.
- L-Arginine <=> L-Citrulline. L-Arginine + H2O <=> L-Citrulline + Ammonia (R00552, EC 3.5.3.6). Catalysed by arginine deiminase: arcA (BBX_2202).
- L-Arginine <=> Agmatine. L-Arginine <=> Agmatine + CO2 (R00566, EC 4.1.1.19). Catalysed by arginine decarboxylase: BBX_2977.
- Agmatine <=> Putrescine. Agmatine + H2O <=> Putrescine + Urea (R01157, EC 3.5.3.11). Catalysed by agmatinase: speB (BBX_5538).
- Isocitrate <=> Oxalosuccinate. Isocitrate + NADP+ <=> Oxalosuccinate + NADPH + H+ (R01899, EC 1.1.1.42). Catalysed by isocitrate dehydrogenase: icd (BBX_3075).
- Oxalosuccinate <=> 2-Oxoglutarate. Oxalosuccinate <=> 2-Oxoglutarate + CO2 (R00268, EC 1.1.1.42). Catalysed by isocitrate dehydrogenase: icd.
- (S)-Malate <=> Fumarate. (S)-Malate <=> Fumarate + H2O (R01082, EC 4.2.1.2). Catalysed by fumarate hydratase, class I: BBX_5449; fumarate hydratase, class II: fumC (BBX_1370).
- D-Glucose 1-phosphate <=> alpha-D-Glucose 6-phosphate (R00959, EC 5.4.2.2). Catalysed by phosphomannomutase / phosphoglucomutase: BBX_1179.
- alpha-D-Glucose 6-phosphate <=> beta-D-Glucose 6-phosphate (R02739, EC 5.3.1.9). Catalysed by glucose-6-phosphate isomerase: BBX_1893.
- beta-D-Glucose 6-phosphate <=> D-Glucono-1,5-lactone 6-phosphate. beta-D-Glucose 6-phosphate + NADP+ <=> D-Glucono-1,5-lactone 6-phosphate + NADPH + H+ (R02736, EC 1.1.1.363, 1.1.1.49). Catalysed by glucose-6-phosphate 1-dehydrogenase: zwf (BBX_1235).
- D-Glucono-1,5-lactone 6-phosphate <=> 6-Phospho-D-gluconate. D-Glucono-1,5-lactone 6-phosphate + H2O <=> 6-Phospho-D-gluconate (R02035, EC 3.1.1.31). Catalysed by 6-phosphogluconolactonase: BBX_1234; 6-phosphogluconolactonase: BBX_2870.
- 6-Phospho-D-gluconate <=> D-Ribulose 5-phosphate. 6-Phospho-D-gluconate + NADP+ <=> D-Ribulose 5-phosphate + CO2 + NADPH + H+ (R01528, EC 1.1.1.44). Catalysed by 6-phosphogluconate dehydrogenase: gnd (BBX_4273).
- 6-Phospho-D-gluconate <=> D-Ribulose 5-phosphate. 6-Phospho-D-gluconate + NAD+ <=> D-Ribulose 5-phosphate + CO2 + NADH + H+ (R10221, EC 1.1.1.343). Catalysed by 6-phosphogluconate dehydrogenase: gnd.
- beta-D-Glucose 6-phosphate <=> D-Glucono-1,5-lactone 6-phosphate. beta-D-Glucose 6-phosphate + NAD+ <=> D-Glucono-1,5-lactone 6-phosphate + NADH + H+ (R10907, EC 1.1.1.363). Catalysed by glucose-6-phosphate 1-dehydrogenase: zwf.
- alpha-D-Glucose 6-phosphate <=> beta-D-Fructose 6-phosphate (R02740, EC 5.3.1.9). Catalysed by glucose-6-phosphate isomerase: BBX_1893.
- alpha-D-Glucose 6-phosphate <=> D-Fructose 6-phosphate (R13199, EC 5.3.1.9). Catalysed by glucose-6-phosphate isomerase: BBX_1893.
- D-Glucose 1-phosphate <=> D-Glucose 6-phosphate (R08639, EC 5.4.2.2). Catalysed by phosphomannomutase / phosphoglucomutase: BBX_1179.
- D-Glucose 6-phosphate <=> D-Glucose. ATP + D-Glucose <=> ADP + D-Glucose 6-phosphate (R00299, EC 2.7.1.2). Catalysed by glucokinase: glk (BBX_1233).
- D-Glucose <=> D-Glucono-1,5-lactone. D-Glucose + Quinone <=> D-Glucono-1,5-lactone + Hydroquinone (R00305, EC 1.1.5.9). Catalysed by glucose dehydrogenase: BBX_6112.
- D-Glucono-1,5-lactone <=> D-Gluconic acid. D-Glucono-1,5-lactone + H2O <=> D-Gluconic acid (R01519, EC 3.1.1.17). Catalysed by gluconolactonase: BBX_5036.
- D-Gluconic acid <=> 6-Phospho-D-gluconate. ATP + D-Gluconic acid <=> ADP + 6-Phospho-D-gluconate (R01737, EC 2.7.1.12). Catalysed by gluconokinase: BBX_908.
- D-Glucose 6-phosphate <=> D-Fructose 6-phosphate (R00771, EC 5.3.1.9). Catalysed by glucose-6-phosphate isomerase: BBX_1893.
- 1D-myo-Inositol 3-phosphate <=> myo-Inositol. 1D-myo-Inositol 3-phosphate + H2O <=> myo-Inositol + Orthophosphate (R01187, EC 3.1.3.25). Catalysed by myo-inositol-1(or 4)-monophosphatase: BBX_1694.
- myo-Inositol <=> 2,4,6/3,5-Pentahydroxycyclohexanone. myo-Inositol + NAD+ <=> 2,4,6/3,5-Pentahydroxycyclohexanone + NADH + H+ (R01183, EC 1.1.1.18). Catalysed by myo-inositol 2-dehydrogenase / D-chiro-inositol 1-dehydrogenase: BBX_2463, BBX_2464.
- Starch <=> D-Glucose 1-phosphate. Starch + Orthophosphate <=> Amylose + D-Glucose 1-phosphate (R02111, EC 2.4.1.1). Catalysed by 4-alpha-glucanotransferase: malQ (BBX_2557).
- Starch <=> Maltose + Dextrin. Starch <=> Dextrin + Maltose (R02112, EC 3.2.1.1). Catalysed by maltose alpha-D-glucosyltransferase / alpha-amylase: treS (BBX_2553).
- Maltodextrin <=> Maltose. Maltodextrin + H2O <=> Maltose (R11262, EC 3.2.1.1). Catalysed by maltose alpha-D-glucosyltransferase / alpha-amylase: treS.
- alpha,alpha-Trehalose <=> D-Glucose. alpha,alpha-Trehalose + H2O <=> 2 D-Glucose (R00010, EC 3.2.1.28). Catalysed by alpha,alpha-trehalase: BBX_5738.
- L-Homoserine <=> O-Succinyl-L-homoserine. Succinyl-CoA + L-Homoserine <=> CoA + O-Succinyl-L-homoserine (R01777, EC 2.3.1.46). Catalysed by homoserine O-acetyltransferase/O-succinyltransferase: metX (BBX_185).
- Succinate <=> Succinyl-CoA. ATP + Succinate + CoA <=> ADP + Orthophosphate + Succinyl-CoA (R00405, EC 6.2.1.5). Catalysed by succinyl-CoA synthetase alpha subunit: sucD (BBX_3194); succinyl-CoA synthetase beta subunit: sucC (BBX_3195).
- Succinate <=> Fumarate. Quinone + Succinate <=> Hydroquinone + Fumarate (R02164, EC 1.3.5.1). Catalysed by succinate dehydrogenase flavoprotein subunit: sdhA (BBX_4238); succinate dehydrogenase iron-sulfur subunit: BBX_4237, BBX_4904; succinate dehydrogenase cytochrome b subunit: sdhC (BBX_4240); succinate dehydrogenase membrane anchor subunit: sdhD (BBX_4239).
- Succinate <=> Succinyl-CoA. Succinyl-CoA + Acetate <=> Acetyl-CoA + Succinate (R10343, EC 2.8.3.18). Catalysed by succinyl-CoA:acetate CoA-transferase: BBX_5577.
- L-Threonine <=> Glycine. L-Threonine <=> Glycine + Acetaldehyde (R00751, EC 4.1.2.48). Catalysed by threonine aldolase: ltaA (BBX_2171), ltaE (BBX_5301).
- L-Threonine <=> 2-Oxobutanoate. L-Threonine <=> 2-Oxobutanoate + Ammonia (R00996, EC 4.3.1.19). Catalysed by threonine dehydratase: psdht, ilvA.
- beta-Citronellol <=> (R)-(+)-Citronellal. beta-Citronellol + NAD+ <=> (R)-(+)-Citronellal + NADH + H+ (R10125, EC 1.1.1.-). Catalysed by citronellol/citronellal dehydrogenase: pecR (BBX_4620).
- Penicillin <=> 6-Aminopenicillanate. Penicillin + H2O <=> Carboxylate + 6-Aminopenicillanate (R02170, EC 3.5.1.11). Catalysed by penicillin G amidase: BBX_2167, BBX_3219, BBX_5262.
- Penicillin <=> Penicilloic acid. Penicillin + H2O <=> Penicilloic acid (R06363, EC 3.5.2.6). Catalysed by beta-lactamase class A: blaCTX-M-27 (BBX_6077).
- Fe-coproporphyrin III <=> Coproporphyrin III. Fe-coproporphyrin III + 2 H+ <=> Coproporphyrin III + Fe2+ (R11329, EC 4.99.1.9). Catalysed by protoporphyrin/coproporphyrin ferrochelatase: hemH.
- Aminofructose 6-phosphate <=> Iminoerythrose 4-phosphate. Aminofructose 6-phosphate + D-Ribose 5-phosphate <=> Iminoerythrose 4-phosphate + Sedoheptulose 7-phosphate (R06590, EC 2.2.1.1). Catalysed by transketolase: BBX_1722, BBX_1723, tkt.
- AMP <=> ADP. ATP + AMP <=> 2 ADP (R00127, EC 2.7.4.3). Catalysed by adenylate kinase: adk (BBX_3098).
- IMP <=> 1-(5'-Phosphoribosyl)-5-formamido-4-imidazolecarboxamide. IMP + H2O <=> 1-(5'-Phosphoribosyl)-5-formamido-4-imidazolecarboxamide (R01127, EC 3.5.4.10). Catalysed by phosphoribosylaminoimidazolecarboxamide formyltransferase / IMP cyclohydrolase: purH (BBX_944).
- IMP <=> Xanthosine 5'-phosphate. IMP + NAD+ + H2O <=> Xanthosine 5'-phosphate + NADH + H+ (R01130, EC 1.1.1.205). Catalysed by IMP dehydrogenase: guaB (BBX_1819).
- Xanthosine 5'-phosphate <=> Xanthine. Xanthosine 5'-phosphate + Diphosphate <=> Xanthine + 5-Phospho-alpha-D-ribose 1-diphosphate (R02142, EC 2.4.2.8). Catalysed by hypoxanthine phosphoribosyltransferase: BBX_839.
- Xanthosine 5'-phosphate <=> Xanthosine. Xanthosine 5'-phosphate + H2O <=> Xanthosine + Orthophosphate (R02719, EC 3.1.3.5). Catalysed by 5'/3'-nucleotidase: surE (BBX_1983).
- L-Asparagine <=> L-Aspartate. L-Asparagine + H2O <=> L-Aspartate + Ammonia (R00485, EC 3.5.1.1). Catalysed by L-asparaginase: ansA (BBX_1928), ansA (BBX_4679); L-asparaginase / beta-aspartyl-peptidase: iaaA (BBX_3771).
- Sulfate <=> Adenylyl sulfate. ATP + Sulfate <=> Diphosphate + Adenylyl sulfate (R00529, EC 2.7.7.4). Catalysed by sulfate adenylyltransferase subunit 1: cysN (BBX_3024); sulfate adenylyltransferase subunit 2: cysD (BBX_1728), cysD (BBX_3025).
- L-Asparagine <=> L-Aspartate. ATP + L-Aspartate + L-Glutamine + H2O <=> AMP + Diphosphate + L-Asparagine + L-Glutamate (R00578, EC 6.3.5.4). Catalysed by asparagine synthase (glutamine-hydrolysing): asnB (BBX_3269), asnB (BBX_5224), asnB (BBX_5744).
- N-Acetylornithine <=> L-Ornithine. N-Acetylornithine + H2O <=> Acetate + L-Ornithine (R00669, EC 3.5.1.16). Catalysed by acetylornithine deacetylase: argE (BBX_1849).
- Ethanol <=> Acetaldehyde. Ethanol + NADP+ <=> Acetaldehyde + NADPH + H+ (R00746, EC 1.1.1.2). Catalysed by alcohol dehydrogenase (NADP+): BBX_190.
- Ethanol <=> Acetaldehyde. Ethanol + NAD+ <=> Acetaldehyde + NADH + H+ (R00754, EC 1.1.1.1). Catalysed by S-(hydroxymethyl)glutathione dehydrogenase / alcohol dehydrogenase: BBX_3154; alcohol dehydrogenase, propanol-preferring: BBX_4488, BBX_4517; alcohol dehydrogenase: BBX_2102.
- 5-Phosphoribosylamine <=> 5-Phospho-alpha-D-ribose 1-diphosphate. 5-Phosphoribosylamine + Diphosphate + L-Glutamate <=> L-Glutamine + 5-Phospho-alpha-D-ribose 1-diphosphate + H2O (R01072, EC 2.4.2.14). Catalysed by amidophosphoribosyltransferase: purF (BBX_4211).
- L-Leucine <=> 4-Methyl-2-oxopentanoate. L-Leucine + 2-Oxoglutarate <=> 4-Methyl-2-oxopentanoate + L-Glutamate (R01090, EC 2.6.1.42). Catalysed by branched-chain amino acid aminotransferase: ilvE.
- Butanoyl-CoA <=> Crotonoyl-CoA. Butanoyl-CoA + NAD+ <=> Crotonoyl-CoA + NADH + H+ (R01171, EC 1.3.1.44). Catalysed by enoyl-[acyl-carrier protein] reductase / trans-2-enoyl-CoA reductase (NAD+): BBX_2494.
- Butanoyl-CoA <=> Crotonoyl-CoA. Butanoyl-CoA + FAD <=> FADH2 + Crotonoyl-CoA (R01175, EC 1.3.8.7). Catalysed by acyl-CoA dehydrogenase: BBX_2734, BBX_3339, BBX_3445, BBX_4425, BBX_4619.
- alpha-D-Glucose <=> beta-D-Glucose (R01602, EC 5.1.3.3). Catalysed by aldose 1-epimerase: BBX_4686, BBX_873.
- beta-D-Glucose <=> beta-D-Glucose 6-phosphate. ATP + beta-D-Glucose <=> ADP + beta-D-Glucose 6-phosphate (R01600, EC 2.7.1.2). Catalysed by glucokinase: glk.
- Apo-[acyl-carrier protein] <=> Acyl-carrier protein. CoA + Apo-[acyl-carrier protein] <=> Adenosine 3',5'-bisphosphate + Acyl-carrier protein (R01625, EC 2.7.8.7). Catalysed by holo-[acyl-carrier protein] synthase: acpS (BBX_1417).
- alpha-D-Glucose <=> alpha-D-Glucose 6-phosphate. ATP + alpha-D-Glucose <=> ADP + alpha-D-Glucose 6-phosphate (R01786, EC 2.7.1.2). Catalysed by glucokinase: glk.
- (S)-3-Hydroxybutanoyl-CoA <=> Acetoacetyl-CoA. (S)-3-Hydroxybutanoyl-CoA + NAD+ <=> Acetoacetyl-CoA + NADH + H+ (R01975, EC 1.1.1.35). Catalysed by 3-hydroxyacyl-CoA dehydrogenase / enoyl-CoA hydratase / 3-hydroxybutyryl-CoA epimerase: BBX_272.
- N-Acetylornithine <=> N-Acetyl-L-glutamate 5-semialdehyde. N-Acetylornithine + 2-Oxoglutarate <=> N-Acetyl-L-glutamate 5-semialdehyde + L-Glutamate (R02283, EC 2.6.1.11). Catalysed by acetylornithine/N-succinyldiaminopimelate aminotransferase: argD (BBX_3043).
- Prunasin <=> Mandelonitrile. Prunasin + H2O <=> Mandelonitrile + D-Glucose (R02558, EC 3.2.1.21). Catalysed by beta-glucosidase: BBX_4175.
- Prunasin <=> Amygdalin. Prunasin + D-Glucose <=> Amygdalin + H2O (R02985, EC 3.2.1.21). Catalysed by beta-glucosidase: BBX_4175.
- (S)-3-Hydroxybutanoyl-CoA <=> Crotonoyl-CoA. (S)-3-Hydroxybutanoyl-CoA <=> Crotonoyl-CoA + H2O (R03026, EC 4.2.1.17). Catalysed by enoyl-CoA hydratase: BBX_773; 3-hydroxyacyl-CoA dehydrogenase / enoyl-CoA hydratase / 3-hydroxybutyryl-CoA epimerase: BBX_272.
- (S)-2-Methylbutanoyl-CoA <=> 2-Methylbut-2-enoyl-CoA. (S)-2-Methylbutanoyl-CoA + Acceptor <=> 2-Methylbut-2-enoyl-CoA + Reduced acceptor (R03172, EC 1.3.8.7). Catalysed by acyl-CoA dehydrogenase: BBX_2734, BBX_3339, BBX_3445, BBX_4425, BBX_4619.
- Links (S)-2-Methylbutanoyl-CoA and CoA. (S)-2-Methylbutanoyl-CoA + Enzyme N6-(dihydrolipoyl)lysine <=> CoA + [Dihydrolipoyllysine-residue (2-methylpropanoyl)transferase] S-(2-methylbutanoyl)dihydrolipoyllysine (R03174, EC 2.3.1.168). Catalysed by 2-oxoisovalerate dehydrogenase E2 component (dihydrolipoyl transacylase): bkdB (BBX_4914).
- 5-Phosphoribosylamine <=> 5'-Phosphoribosylglycinamide. ATP + 5-Phosphoribosylamine + Glycine <=> ADP + Orthophosphate + 5'-Phosphoribosylglycinamide (R04144, EC 6.3.4.13). Catalysed by phosphoribosylamine---glycine ligase: purD (BBX_2806).
- 5'-Phosphoribosylglycinamide <=> 5'-Phosphoribosyl-N-formylglycinamide. 10-Formyltetrahydrofolate + 5'-Phosphoribosylglycinamide <=> Tetrahydrofolate + 5'-Phosphoribosyl-N-formylglycinamide (R04325, EC 2.1.2.2). Catalysed by phosphoribosylglycinamide formyltransferase 1: purN (BBX_3062).
- 5'-Phosphoribosyl-N-formylglycinamide <=> 2-(Formamido)-N1-(5'-phosphoribosyl)acetamidine. ATP + 5'-Phosphoribosyl-N-formylglycinamide + L-Glutamine + H2O <=> ADP + Orthophosphate + 2-(Formamido)-N1-(5'-phosphoribosyl)acetamidine + L-Glutamate (R04463, EC 6.3.5.3). Catalysed by phosphoribosylformylglycinamidine synthase: purL (BBX_1896).
- 2-(Formamido)-N1-(5'-phosphoribosyl)acetamidine <=> Aminoimidazole ribotide. ATP + 2-(Formamido)-N1-(5'-phosphoribosyl)acetamidine <=> ADP + Orthophosphate + Aminoimidazole ribotide (R04208, EC 6.3.3.1). Catalysed by phosphoribosylformylglycinamidine cyclo-ligase: purM (BBX_1026).
- Aminoimidazole ribotide <=> 5-Carboxyamino-1-(5-phospho-D-ribosyl)imidazole. ATP + Aminoimidazole ribotide + HCO3- <=> ADP + Orthophosphate + 5-Carboxyamino-1-(5-phospho-D-ribosyl)imidazole (R07404, EC 6.3.4.18). Catalysed by 5-(carboxyamino)imidazole ribonucleotide synthase: purK (BBX_3173).
- 5-Carboxyamino-1-(5-phospho-D-ribosyl)imidazole <=> 1-(5-Phospho-D-ribosyl)-5-amino-4-imidazolecarboxylate (R07405, EC 5.4.99.18). Catalysed by 5-(carboxyamino)imidazole ribonucleotide mutase: purE (BBX_3174).
- 1-(5-Phospho-D-ribosyl)-5-amino-4-imidazolecarboxylate <=> 1-(5'-Phosphoribosyl)-5-amino-4-(N-succinocarboxamide)-imidazole. ATP + 1-(5-Phospho-D-ribosyl)-5-amino-4-imidazolecarboxylate + L-Aspartate <=> ADP + Orthophosphate + 1-(5'-Phosphoribosyl)-5-amino-4-(N-succinocarboxamide)-imidazole (R04591, EC 6.3.2.6). Catalysed by phosphoribosylaminoimidazole-succinocarboxamide synthase: purC (BBX_3175).
- 1-(5'-Phosphoribosyl)-5-amino-4-(N-succinocarboxamide)-imidazole <=> 1-(5'-Phosphoribosyl)-5-amino-4-imidazolecarboxamide. 1-(5'-Phosphoribosyl)-5-amino-4-(N-succinocarboxamide)-imidazole <=> Fumarate + 1-(5'-Phosphoribosyl)-5-amino-4-imidazolecarboxamide (R04559, EC 4.3.2.2). Catalysed by adenylosuccinate lyase: purB (BBX_909).
- 1-(5'-Phosphoribosyl)-5-amino-4-imidazolecarboxamide <=> 1-(5'-Phosphoribosyl)-5-formamido-4-imidazolecarboxamide. 10-Formyltetrahydrofolate + 1-(5'-Phosphoribosyl)-5-amino-4-imidazolecarboxamide <=> Tetrahydrofolate + 1-(5'-Phosphoribosyl)-5-formamido-4-imidazolecarboxamide (R04560, EC 2.1.2.3). Catalysed by phosphoribosylaminoimidazolecarboxamide formyltransferase / IMP cyclohydrolase: purH.
- 5'-Phosphoribosylglycinamide <=> 5'-Phosphoribosyl-N-formylglycinamide. Formate + ATP + 5'-Phosphoribosylglycinamide <=> ADP + Orthophosphate + 5'-Phosphoribosyl-N-formylglycinamide (R06974, EC 6.3.1.21). Catalysed by phosphoribosylglycinamide formyltransferase 2: purT (BBX_2863).
- (2S,3S)-3-Hydroxy-2-methylbutanoyl-CoA <=> 2-Methylacetoacetyl-CoA. (2S,3S)-3-Hydroxy-2-methylbutanoyl-CoA + NAD+ <=> 2-Methylacetoacetyl-CoA + NADH + H+ (R04203, EC 1.1.1.35). Catalysed by 3-hydroxyacyl-CoA dehydrogenase / enoyl-CoA hydratase / 3-hydroxybutyryl-CoA epimerase: BBX_272.
- (2S,3S)-3-Hydroxy-2-methylbutanoyl-CoA <=> 2-Methylbut-2-enoyl-CoA. (2S,3S)-3-Hydroxy-2-methylbutanoyl-CoA <=> 2-Methylbut-2-enoyl-CoA + H2O (R04204, EC 4.2.1.17). Catalysed by enoyl-CoA hydratase: BBX_773; 3-hydroxyacyl-CoA dehydrogenase / enoyl-CoA hydratase / 3-hydroxybutyryl-CoA epimerase: BBX_272.
- 2-Octaprenyl-6-methoxy-1,4-benzoquinone <=> 2-Octaprenyl-3-methyl-6-methoxy-1,4-benzoquinone. 2-Octaprenyl-6-methoxy-1,4-benzoquinone + S-Adenosyl-L-methionine <=> 2-Octaprenyl-3-methyl-6-methoxy-1,4-benzoquinone + S-Adenosyl-L-homocysteine (R04990). Catalysed by demethylmenaquinone methyltransferase / 2-methoxy-6-polyprenyl-1,4-benzoquinol methylase: BBX_3314.
- 2-Octaprenyl-3-methyl-5-hydroxy-6-methoxy-1,4-benzoquinone <=> Ubiquinone-8. 2-Octaprenyl-3-methyl-5-hydroxy-6-methoxy-1,4-benzoquinone + S-Adenosyl-L-methionine <=> Ubiquinone-8 + S-Adenosyl-L-homocysteine (R05614, EC 2.1.1.64). Catalysed by 2-polyprenyl-6-hydroxyphenyl methylase / 3-demethylubiquinone-9 3-methyltransferase: ubiG.
- Diplopterol <=> Squalene. Squalene + H2O <=> Diplopterol (R07323, EC 4.2.1.129). Catalysed by squalene-hopene/tetraprenyl-beta-curcumene cyclase: shc (BBX_4987).
- Ethanol <=> Acetaldehyde. Ethanol + Ubiquinone <=> Acetaldehyde + Ubiquinol (R09479, EC 1.1.5.5). Catalysed by alcohol dehydrogenase (quinone), cytochrome c subunit: BBX_3230.
- dTDP-6-deoxy-beta-L-talose <=> dTDP-L-rhamnose (R10279, EC 5.1.3.25). Catalysed by dTDP-L-rhamnose 4-epimerase: BBX_1166.
- UDP-glucose <=> D-Glucose 1-phosphate. UTP + D-Glucose 1-phosphate <=> Diphosphate + UDP-glucose (R00289, EC 2.7.7.9). Catalysed by UTP--glucose-1-phosphate uridylyltransferase: galU (BBX_1075), galU (BBX_2456), galU (BBX_4200).
- D-Fructose <=> D-Fructose 6-phosphate. ATP + D-Fructose <=> ADP + D-Fructose 6-phosphate (R00760, EC 2.7.1.4). Catalysed by fructokinase: BBX_3147, BBX_53.
- UDP-glucose <=> alpha,alpha'-Trehalose 6-phosphate. UDP-glucose + alpha-D-Glucose 6-phosphate <=> UDP + alpha,alpha'-Trehalose 6-phosphate (R02737, EC 2.4.1.15). Catalysed by trehalose 6-phosphate synthase: otsA (BBX_1480), otsA (BBX_2938).
- alpha,alpha'-Trehalose 6-phosphate <=> alpha,alpha-Trehalose. alpha,alpha'-Trehalose 6-phosphate + H2O <=> alpha,alpha-Trehalose + Orthophosphate (R02778, EC 3.1.3.12). Catalysed by trehalose 6-phosphate phosphatase: otsB (BBX_1479).
- (S)-3-Methyl-2-oxopentanoic acid + Enzyme N6-(lipoyl)lysine <=> [Dihydrolipoyllysine-residue (2-methylpropanoyl)transferase] S-(2-methylbutanoyl)dihydrolipoyllysine + CO2 (R04225, EC 1.2.4.4). Catalysed by 2-oxoisovalerate dehydrogenase E1 component subunit alpha: bkdA1 (BBX_4916); 2-oxoisovalerate dehydrogenase E1 component subunit beta: bkdA2 (BBX_4915).
- Prephytoene diphosphate <=> all-trans-Phytoene + Diphosphate (R07270, EC 2.5.1.32). Catalysed by 15-cis-phytoene synthase: hpnD.
- Enzyme N6-(dihydrolipoyl)lysine + NAD+ <=> Enzyme N6-(lipoyl)lysine + NADH + H+ (R07618, EC 1.8.1.4). Catalysed by dihydrolipoyl dehydrogenase: lpdA.
- (2E)-3-(4-Hydroxyphenyl)-2-isocyanoprop-2-enoate <=> Paerucumarin (R12884). Catalysed by paerucumarin biosynthesis protein PvcC: BBX_5223.

## Other genes on the map
- plsX (BBX_1399): fatty acid/phospholipid synthesis protein PlsX [K03621; EC 2.3.1.274]
- polS (BBX_3148): sorbitol dehydrogenase [K08261; EC 1.1.99.21, 1.1.99.22]
- BBX_2237: FAD-NAD(P)-binding family protein [K10531; EC 1.14.13.195, 1.14.13.196]
- aguB (BBX_228): N-carbamoylputrescine amidase [K12251; EC 3.5.1.53]
- pvcB (BBX_5222): paerucumarin biosynthesis protein PvcB [K22874; EC 1.14.20.9, 1.14.20.10]
- BBX_5221: pyoverdine/dityrosine biosynthesis family protein [K22952; EC 4.1.99.24]
- BBX_1531: SCP-2 sterol transfer family protein [K24843]

This pathway is Biosynthesis of secondary metabolites - Burkholderia pseudomallei MSHR520.
KEGG pathway bpsd01110

## Modules complete in this genome
- Valine/isoleucine biosynthesis, pyruvate => valine / 2-oxobutanoate => isoleucine (M00019)
- Shikimate pathway, phosphoenolpyruvate + erythrose-4P => chorismate (M00022)
- Tryptophan biosynthesis, chorismate => tryptophan (M00023)
- Phenylalanine biosynthesis, chorismate => phenylpyruvate => phenylalanine (M00024)
- Histidine biosynthesis, PRPP => histidine (M00026)
- Glyoxylate cycle (M00012)
- Ubiquinone biosynthesis, prokaryotes, chorismate (+ polyprenyl-PP) => ubiquinol (M00117)
- Pantothenate biosynthesis, valine/L-aspartate => pantothenate (M00119)
- Threonine biosynthesis, aspartate => homoserine => threonine (M00018)
- Heme biosynthesis, plants and bacteria, glutamate => heme (M00121)
- Leucine biosynthesis, 2-oxoisovalerate => 2-oxoisocaproate (M00432)
- Pyrrolnitrin biosynthesis, tryptophan => pyrrolnitrin (M00790)
- dTDP-L-Rha biosynthesis, Glc-1P => dTDP-L-Rha (M00793)
- Ubiquinone biosynthesis, O2-independent, prokaryotes, chorismate (+ polyprenyl-PP) => ubiquinol (M00989)
